One subsystem of AGORA2 Staphylococcus sp HGB0015, a genome-scale metabolic model of Staphylococcus sp HGB0015, version 2.01: 25 reactions and 29 genes.

reaction | equation | compartment | EC | gene rule | PMID
homoserine O-trans-acetylase | Acetyl-CoA + L-homoserine <-> O-Acetyl-L-homoserine + CoA | cytosol | 2.3.1.31 | HMPREF1208_RS07455 | -
O-acetylhomoserine (thiol)-lyase | O-Acetyl-L-homoserine + Hydrogen sulfide -> Acetate + H+ + L-homocysteine | cytosol | 2.5.1.49 | HMPREF1208_RS08720 | -
O-Acetyl-L-homoserine acetate-lyase | O-Acetyl-L-homoserine + Reduced thioredoxin + thiosulfate(2-) <-> Acetate + H+ + L-homocysteine + Sulfite + Oxidized thioredoxin | cytosol | 2.5.1.49 | HMPREF1208_RS08720 | -
cysteine synthase (Thiosulfate) | O-Acetyl-L-serine + Reduced thioredoxin + thiosulfate(2-) <-> Acetate + L-cysteine + H+ + Sulfite + Oxidized thioredoxin | cytosol | 2.5.1.47 | HMPREF1208_RS11310 | -
Cysteine Desulfhydrase | L-cysteine + H2O -> Hydrogen sulfide + Ammonium + Pyruvate | cytosol | 4.4.1.1 | HMPREF1208_RS06850 | -
cysteine synthase | O-Acetyl-L-serine + Hydrogen sulfide -> Acetate + L-cysteine + H+ | cytosol | 2.5.1.47 | HMPREF1208_RS11310 | -
Cysteine Transaminase | 2-Oxoglutarate + L-cysteine <-> L-glutamate + 3-mercaptopyruvate | cytosol | 2.6.1.1, 2.6.1.3 | HMPREF1208_RS00030 or HMPREF1208_RS08460 or HMPREF1208_RS06570 | -
O-Acetyl-L-homoserine succinate-lyase (adding cysteine) | O-Acetyl-L-homoserine + L-cysteine -> Acetate + L-cystathionine + H+ | cytosol | 2.5.1.48 | HMPREF1208_RS07265 | -
Cystathionine G-Lyase | L-cystathionine + H2O -> 2-Oxobutanoate + L-cysteine + Ammonium | cytosol | 4.4.1.1 | HMPREF1208_RS06850 | -
O-succinylhomoserine lyase (L-cysteine) | L-cysteine + O-Succinyl-L-homoserine -> L-cystathionine + H+ + Succinate | cytosol | 2.5.1.48 | HMPREF1208_RS08720 or HMPREF1208_RS07265 | -
cystathionine b-lyase | L-cystathionine + H2O -> L-homocysteine + Ammonium + Pyruvate | cytosol | 4.4.1.8 | HMPREF1208_RS07270 | -
Cystathionine Beta-Synthase | L-homocysteine + L-serine -> L-cystathionine + H2O | cytosol | 4.2.1.22 | HMPREF1208_RS06855 | -
5 methyltetrahydropteroyltriglutamate homocysteine S methyltransferase | 5 Methyltetrahydropteroyltri L glutamate + L-homocysteine -> L-methionine + Tetrahydropteroyltri L glutamate | cytosol | 2.1.1.14 | HMPREF1208_RS07280 | -
Methionine Adenosyltransferase | ATP + H2O + L-methionine -> S-Adenosyl-L-methionine + phosphate + Diphosphate | cytosol | 2.5.1.6 | HMPREF1208_RS05680 | -
Methyltransferase | 5 Methyltetrahydropteroyltri L glutamate + S-Adenosyl-L-homocysteine + H+ <-> S-Adenosyl-L-methionine + Tetrahydropteroyltri L glutamate | cytosol | 2.1.1.- | HMPREF1208_RS07280 | -
S-Adenosyl-L-methionine DNA cytosine-5--methyltransferase | S-Adenosyl-L-methionine + DNA cytosine -> S-Adenosyl-L-homocysteine + DNA 5-methylcytosine + H+ | cytosol | - | HMPREF1208_RS09010 | -
S-adenosylhomocysteine nucleosidase reversible | S-Adenosyl-L-homocysteine + H2O <-> Adenine + S-Ribosyl-L-homocysteine | cytosol | 3.2.2.9 | HMPREF1208_RS04820 | -
S-ribosylhomocysteine cleavage enzyme | S-Ribosyl-L-homocysteine -> 4,5-dihydroxy-2,3-pentanedione + L-homocysteine | cytosol | 4.4.1.21 | HMPREF1208_RS10850 | -
L-methionine-S-oxide reductase, reversible | L-Methionine Sulfoxide + Reduced thioredoxin <-> H2O + L-methionine + Oxidized thioredoxin | cytosol | 1.8.4.13, 1.8.4.14 | (HMPREF1208_RS03760 or HMPREF1208_RS07875 or HMPREF1208_RS04015) or HMPREF1208_RS05350 | -
O-succinylhomoserine lyase (H2S), irreversible | Hydrogen sulfide + O-Succinyl-L-homoserine -> H+ + L-homocysteine + Succinate | cytosol | 4.2.99.9 | HMPREF1208_RS08720 or HMPREF1208_RS07265 | -
L-methionine-R-sulfoxide reductase | L-methionine-R-sulfoxide + Reduced thioredoxin -> H2O + L-methionine + Oxidized thioredoxin | cytosol | 1.8.4.14 | HMPREF1208_RS05350 | -
RE3009C | Phosphoadenosine phosphosulfate + Reduced thioredoxin -> 2 H+ + adenosine 3,5-bismonophosphate(4-) + Sulfite + Oxidized thioredoxin | cytosol | - | HMPREF1208_RS09840 or HMPREF1208_RS02655 or HMPREF1208_RS01495 | -
Serine acetyltransferase (EC 2.3.1.30) | Acetyl-CoA + L-serine -> O-Acetyl-L-serine + CoA | cytosol | 2.3.1.30 | HMPREF1208_RS00100 | -
O-succinylhomoserine lyase (elimination) | H2O + O-Succinyl-L-homoserine -> 2-Oxobutanoate + H+ + Ammonium + Succinate | cytosol | - | HMPREF1208_RS07265 | -
L-Serine Ammonia-Lyase Ec:4.3.1.17 | L-serine -> Ammonium + Pyruvate | cytosol | 4.3.1.17 | ((HMPREF1208_RS03030 or HMPREF1208_RS09540) and (HMPREF1208_RS09545 or HMPREF1208_RS03025)) or HMPREF1208_RS08345 or HMPREF1208_RS06730 | -

Genes: HMPREF1208_RS07280, HMPREF1208_RS04820, HMPREF1208_RS08720, HMPREF1208_RS09010, HMPREF1208_RS06850, HMPREF1208_RS11310, HMPREF1208_RS00030, HMPREF1208_RS08460, HMPREF1208_RS06570, HMPREF1208_RS07270, HMPREF1208_RS06855, HMPREF1208_RS07455, HMPREF1208_RS05680, HMPREF1208_RS07265, HMPREF1208_RS03760, HMPREF1208_RS07875, HMPREF1208_RS04015, HMPREF1208_RS05350, HMPREF1208_RS09840, HMPREF1208_RS02655, HMPREF1208_RS01495, HMPREF1208_RS10850, HMPREF1208_RS00100, HMPREF1208_RS03030, HMPREF1208_RS09540, HMPREF1208_RS09545, HMPREF1208_RS03025, HMPREF1208_RS08345, HMPREF1208_RS06730

Subsystem: Methionine and cysteine metabolism